lactis_Resveratrol (AndrasHartmann/OptPipe): Tyrosine Tryptophan and Phenylalanine Metabolism
Organism: Lactococcus lactis
3 reactions and 4 genes.

1. 3 deoxy D arabino heptulosonate 7 phosphate synthetase (DAHPS)
   D Erythrose 4 phosphate + H2O + Phosphoenolpyruvate -> 2 Dehydro 3 deoxy D arabino heptonate 7 phosphate + Phosphate  (cytoplasm)
   Genes: llmg_0125 or llmg_1227

2. 3 dehydroquinate dehydratase (DHQD)
   3_Dehydroquinate <-> 3_Dehydroshikimate + H2O  (cytoplasm)
   Genes: llmg_0782

3. shikimate dehdrogenase (SHK3D)
   3_Dehydroshikimate + H + Nicotinamide adenine dinucleotide phosphate reduced <-> NADP+ + Shikimate  (cytoplasm)
   Genes: llmg_1939

Genes: llmg_0125, llmg_1227, llmg_0782, llmg_1939